Drug metabolism in Bacteroides sp 4 1 36 (part 1 of 2)
Subsystem of AGORA2 Bacteroides sp 4 1 36, a genome-scale metabolic model of Bacteroides sp 4 1 36, version 2.01. It holds 351 reactions and 5 genes.

1. 1-hydroxy S-ibuprofen beta-glucuronidase (1HIBUP_S_GLCAASE)
   1-hydroxy S-ibuprofen-glucuronide + Water => 1-hydroxy S-ibuprofen + D-glucuronate + proton  (cytosol)
   Genes: 457393.3.2141_56.peg

2. 1-hydroxy S-ibuprofen beta-glucuronidase  extracellular, periplasmatic (1HIBUP_S_GLCAASEepp)
   1-hydroxy S-ibuprofen-glucuronide + Water => 1-hydroxy S-ibuprofen + D-glucuronate + proton  (periplasm)

3. 1-OH-midazolam-glucuronide beta-glucuronidase (1HMDGLUC_GLCAASE)
   1-OH-midazolam-glucuronide + Water => 1-OH-midazolam + D-glucuronate  (cytosol)
   Genes: 457393.3.2141_56.peg

4. 1-OH-midazolam-glucuronide beta-glucuronidase  extracellular, periplasmatic (1HMDGLUC_GLCAASEepp)
   1-OH-midazolam-glucuronide + Water => 1-OH-midazolam + D-glucuronate  (periplasm)

5. 2-hydroxy-atorvastatin-acyl-glucuronide beta-glucuronidase (2HATVACIDGLUC_GLCAASE)
   2-hydroxy-atorvastatin-acyl-glucuronide + Water => 2-hydroxy-atorvastatin-acid / ortho-hydroxy-atorvastatin acid + D-glucuronate + proton  (cytosol)
   Genes: 457393.3.2141_56.peg

6. 2-hydroxy-atorvastatin-acyl-glucuronide beta-glucuronidase  extracellular, periplasmatic (2HATVACIDGLUC_GLCAASEepp)
   2-hydroxy-atorvastatin-acyl-glucuronide + Water => 2-hydroxy-atorvastatin-acid / ortho-hydroxy-atorvastatin acid + D-glucuronate + proton  (periplasm)

7. 2-hydroxy-atorvastatin-lactone-glucuronide beta-glucuronidase (2HATVLACGLUC_GLCAASE)
   2-hydroxy-atorvastatin-lactone-glucuronide + Water => 2-hydroxy-atorvastatin-lactone / ortho-hydroxy-atorvastatin lactone + D-glucuronate  (cytosol)
   Genes: 457393.3.2141_56.peg

8. 2-hydroxy-atorvastatin-lactone-glucuronide beta-glucuronidase  extracellular, periplasmatic (2HATVLACGLUC_GLCAASEepp)
   2-hydroxy-atorvastatin-lactone-glucuronide + Water => 2-hydroxy-atorvastatin-lactone / ortho-hydroxy-atorvastatin lactone + D-glucuronate  (periplasm)

9. 2-hydroxy-S-ibuprofen beta-glucuronidase (2HIBUP_S_GLCAASE)
   2-hydroxy S-ibuprofen-glucuronide + Water => 2-hydroxy-S-ibuprofen + D-glucuronate + proton  (cytosol)
   Genes: 457393.3.2141_56.peg

10. 2-hydroxy-S-ibuprofen beta-glucuronidase  extracellular, periplasmatic (2HIBUP_S_GLCAASEepp)
   2-hydroxy S-ibuprofen-glucuronide + Water => 2-hydroxy-S-ibuprofen + D-glucuronate + proton  (periplasm)

11. 2-Hydroxy Carbamazepine Glucuronide beta-glucuronidase (2OH_CBZ_GLC_GLCAASE)
   2-Hydroxy Carbamazepine Glucuronide + Water => 2-Hydroxycarbamazepine + D-glucuronate  (cytosol)
   Genes: 457393.3.2141_56.peg

12. 2-Hydroxy Carbamazepine Glucuronide beta-glucuronidase  extracellular, periplasmatic (2OH_CBZ_GLC_GLCAASEepp)
   2-Hydroxy Carbamazepine Glucuronide + Water => 2-Hydroxycarbamazepine + D-glucuronate  (periplasm)

13. 2-Hydroxymetronidazole Glucuronide beta-glucuronidase (2OH_MTZ_GLC_GLCAASE)
   2-Hydroxymetronidazole Glucuronide + Water => 2-Hydroxymetronidazole + D-glucuronate  (cytosol)
   Genes: 457393.3.2141_56.peg

14. 2-Hydroxymetronidazole Glucuronide beta-glucuronidase  extracellular, periplasmatic (2OH_MTZ_GLC_GLCAASEepp)
   2-Hydroxymetronidazole Glucuronide + Water => 2-Hydroxymetronidazole + D-glucuronate  (periplasm)

15. 3-hydroxy S-ibuprofen beta-glucuronidase (3HIBUP_S_GLCAASE)
   3-hydroxy S-ibuprofen-glucuronide + Water => 3-hydroxy S-ibuprofen + D-glucuronate + proton  (cytosol)
   Genes: 457393.3.2141_56.peg

16. 3-hydroxy S-ibuprofen beta-glucuronidase  extracellular, periplasmatic (3HIBUP_S_GLCAASEepp)
   3-hydroxy S-ibuprofen-glucuronide + Water => 3-hydroxy S-ibuprofen + D-glucuronate + proton  (periplasm)

17. 3-Hydroxy Carbamazepine Glucuronide beta-glucuronidase (3OH_CBZ_GLC_GLCAASE)
   3-Hydroxy Carbamazepine Glucuronide + Water => 3-Hydroxycarbamazepine + D-glucuronate  (cytosol)
   Genes: 457393.3.2141_56.peg

18. 3-Hydroxy Carbamazepine Glucuronide beta-glucuronidase  extracellular, periplasmatic (3OH_CBZ_GLC_GLCAASEepp)
   3-Hydroxy Carbamazepine Glucuronide + Water => 3-Hydroxycarbamazepine + D-glucuronate  (periplasm)

19. 3-Hydroxydesloratadine Glucuronide beta-glucuronidase (3OH_DLOR_GLC_GLCAASE)
   3-Hydroxydesloratadine Glucuronide + Water => 3-Hydroxydesloratadine + D-glucuronate  (cytosol)
   Genes: 457393.3.2141_56.peg

20. 3-Hydroxydesloratadine Glucuronide beta-glucuronidase  extracellular, periplasmatic (3OH_DLOR_GLC_GLCAASEepp)
   3-Hydroxydesloratadine Glucuronide + Water => 3-Hydroxydesloratadine + D-glucuronate  (periplasm)

21. 3-Hydroxy N-Desethylamiodarone Glucuronide (3-Hydroxy_MDEA_Glc) (M15) beta-glucuronidase (3OH_MDEA_GLC_GLCAASE)
   3-Hydroxy N-Desethylamiodarone Glucuronide (3-Hydroxy_MDEA_Glc) (M15) + Water => 3-Hydroxy N-Desethylamiodarone (3-Hydroxy_MDEA) (M8) + D-glucuronate  (cytosol)
   Genes: 457393.3.2141_56.peg

22. 3-Hydroxy N-Desethylamiodarone Glucuronide (3-Hydroxy_MDEA_Glc) (M15) beta-glucuronidase  extracellular, periplasmatic (3OH_MDEA_GLC_GLCAASEepp)
   3-Hydroxy N-Desethylamiodarone Glucuronide (3-Hydroxy_MDEA_Glc) (M15) + Water => 3-Hydroxy N-Desethylamiodarone (3-Hydroxy_MDEA) (M8) + D-glucuronate  (periplasm)

23. 3-Hydroxymorphinan O-Glucuronide beta-glucuronidase (3OH_MXN_GLC_GLCAASE)
   3-Hydroxymorphinan O-Glucuronide + Water => 3-Hydroxymorphinan + D-glucuronate  (cytosol)
   Genes: 457393.3.2141_56.peg

24. 3-Hydroxymorphinan O-Glucuronide beta-glucuronidase  extracellular, periplasmatic (3OH_MXN_GLC_GLCAASEepp)
   3-Hydroxymorphinan O-Glucuronide + Water => 3-Hydroxymorphinan + D-glucuronate  (periplasm)

25. 4-Dehydroxytempol 1-O-Glucuronide beta-glucuronidase (4DH_TPNO_1GLC_GLCAASE)
   4-Dehydroxytempol 1-O-Glucuronide + Water => 4-Dehydroxytempol + D-glucuronate + proton  (cytosol)
   Genes: 457393.3.2141_56.peg

26. 4-Dehydroxytempol 1-O-Glucuronide beta-glucuronidase  extracellular, periplasmatic (4DH_TPNO_1GLC_GLCAASEepp)
   4-Dehydroxytempol 1-O-Glucuronide + Water => 4-Dehydroxytempol + D-glucuronate + proton  (periplasm)

27. 4-OH-midazolam-glucuronide beta-glucuronidase (4HMDGLUC_GLCAASE)
   4-OH-midazolam-glucuronide + Water => 4-OH-midazolam + D-glucuronate  (cytosol)
   Genes: 457393.3.2141_56.peg

28. 4-OH-midazolam-glucuronide beta-glucuronidase  extracellular, periplasmatic (4HMDGLUC_GLCAASEepp)
   4-OH-midazolam-glucuronide + Water => 4-OH-midazolam + D-glucuronate  (periplasm)

29. 4-Hydroxydiclofenac Glucuronide beta-glucuronidase (4OH_DCF_GLC_GLCAASE)
   4-Hydroxydiclofenac Glucuronide + Water => 4-Hydroxydiclofenac + D-glucuronate + proton  (cytosol)
   Genes: 457393.3.2141_56.peg

30. 4-Hydroxydiclofenac Glucuronide beta-glucuronidase  extracellular, periplasmatic (4OH_DCF_GLC_GLCAASEepp)
   4-Hydroxydiclofenac Glucuronide + Water => 4-Hydroxydiclofenac + D-glucuronate + proton  (periplasm)

31. 4-Hydroxybenzyl Ketoprofen Glucuronide beta-glucuronidase (4OH_KP_GLC_GLCAASE)
   4-Hydroxybenzyl Ketoprofen Glucuronide + Water => 4-Hydroxybenzyl Ketoprofen + D-glucuronate + proton  (cytosol)
   Genes: 457393.3.2141_56.peg

32. 4-Hydroxybenzyl Ketoprofen Glucuronide beta-glucuronidase  extracellular, periplasmatic (4OH_KP_GLC_GLCAASEepp)
   4-Hydroxybenzyl Ketoprofen Glucuronide + Water => 4-Hydroxybenzyl Ketoprofen + D-glucuronate + proton  (periplasm)

33. 4-Hydroxy Levamisole Glucuronide beta-glucuronidase (4OH_LEVOLE_GLC_GLCAASE)
   4-Hydroxy Levamisole Glucuronide + Water => 4-Hydroxy Levamisole (M1) + D-glucuronate  (cytosol)
   Genes: 457393.3.2141_56.peg

34. 4-Hydroxy Levamisole Glucuronide beta-glucuronidase  extracellular, periplasmatic (4OH_LEVOLE_GLC_GLCAASEepp)
   4-Hydroxy Levamisole Glucuronide + Water => 4-Hydroxy Levamisole (M1) + D-glucuronate  (periplasm)

35. 4-Hydroxymethamphetamine Glucuronide beta-glucuronidase (4OH_METH_GLC_GLCAASE)
   4-Hydroxymethamphetamine Glucuronide + Water => 4-Hydroxymethamphetamine + D-glucuronate + proton  (cytosol)
   Genes: 457393.3.2141_56.peg

36. 4-Hydroxymethamphetamine Glucuronide beta-glucuronidase  extracellular, periplasmatic (4OH_METH_GLC_GLCAASEepp)
   4-Hydroxymethamphetamine Glucuronide + Water => 4-Hydroxymethamphetamine + D-glucuronate + proton  (periplasm)

37. 4-Hydroxypropranolol Glucuronide beta-glucuronidase (4OH_PROPL_GLC_GLCAASE)
   4-Hydroxypropranolol Glucuronide + Water => 4-Hydroxypropanolol + D-glucuronate  (cytosol)
   Genes: 457393.3.2141_56.peg

38. 4-Hydroxypropranolol Glucuronide beta-glucuronidase  extracellular, periplasmatic (4OH_PROPL_GLC_GLCAASEepp)
   4-Hydroxypropranolol Glucuronide + Water => 4-Hydroxypropanolol + D-glucuronate  (periplasm)

39. 4-Hydroxy Triazolam Glucuronide beta-glucuronidase (4OH_TRZ_GLC_GLCAASE)
   4-Hydroxy Triazolam Glucuronide + Water => 4-Hydroxytriazolam + D-glucuronate  (cytosol)
   Genes: 457393.3.2141_56.peg

40. 4-Hydroxy Triazolam Glucuronide beta-glucuronidase  extracellular, periplasmatic (4OH_TRZ_GLC_GLCAASEepp)
   4-Hydroxy Triazolam Glucuronide + Water => 4-Hydroxytriazolam + D-glucuronate  (periplasm)

41. 4-Hydroxyvoriconazole Glucuronide beta-glucuronidase (4OH_VCZ_GLC_GLCAASE)
   4-Hydroxyvoriconazole Glucuronide + Water => 4-Hydroxyvoriconazole + D-glucuronate + proton  (cytosol)
   Genes: 457393.3.2141_56.peg

42. 4-Hydroxyvoriconazole Glucuronide beta-glucuronidase  extracellular, periplasmatic (4OH_VCZ_GLC_GLCAASEepp)
   4-Hydroxyvoriconazole Glucuronide + Water => 4-Hydroxyvoriconazole + D-glucuronate + proton  (periplasm)

43. 5-hydroxy-fluvastatin-glucuronide beta-glucuronidase (5OHFVSGLU_GLCAASE)
   5-hydroxy-fluvastatin-glucuronide + Water => 5-hydroxy-fluvastatin + D-glucuronate  (cytosol)
   Genes: 457393.3.2141_56.peg

44. 5-hydroxy-fluvastatin-glucuronide beta-glucuronidase  extracellular, periplasmatic (5OHFVSGLU_GLCAASEepp)
   5-hydroxy-fluvastatin-glucuronide + Water => 5-hydroxy-fluvastatin + D-glucuronate  (periplasm)

45. 5-Hydroxy-Sulfapyridine-O-Glucuronide beta-glucuronidase (5OH_SULFP_GLC_GLCAASE)
   5-Hydroxy-Sulfapyridine-O-Glucuronide + Water => 5-Hydroxy-Sulfapyridine + D-glucuronate + proton  (cytosol)
   Genes: 457393.3.2141_56.peg

46. 5-Hydroxy-Sulfapyridine-O-Glucuronide beta-glucuronidase  extracellular, periplasmatic (5OH_SULFP_GLC_GLCAASEepp)
   5-Hydroxy-Sulfapyridine-O-Glucuronide + Water => 5-Hydroxy-Sulfapyridine + D-glucuronate + proton  (periplasm)

47. 6-beta-OH-gliclazide-glucuronide beta-glucuronidase (6BHGLZGLC_GLCAASE)
   6-beta-OH-gliclazide-glucuronide + Water => 6-beta-OH-gliclazide + D-glucuronate  (cytosol)
   Genes: 457393.3.2141_56.peg

48. 6-beta-OH-gliclazide-glucuronide beta-glucuronidase  extracellular, periplasmatic (6BHGLZGLC_GLCAASEepp)
   6-beta-OH-gliclazide-glucuronide + Water => 6-beta-OH-gliclazide + D-glucuronate  (periplasm)

49. 6-hydroxy-fluvastatin-glucuronide beta-glucuronidase (6OHFVSGLU_GLCAASE)
   6-hydroxy-fluvastatin-glucuronide + Water => 6-hydroxy-fluvastatin + D-glucuronate  (cytosol)
   Genes: 457393.3.2141_56.peg

50. 6-hydroxy-fluvastatin-glucuronide beta-glucuronidase  extracellular, periplasmatic (6OHFVSGLU_GLCAASEepp)
   6-hydroxy-fluvastatin-glucuronide + Water => 6-hydroxy-fluvastatin + D-glucuronate  (periplasm)

51. 7-beta-OH-gliclazide beta-glucuronidase (7BHGLZ_GLCAASE)
   7-beta-OH-gliclazide-glucuronide + Water => 7-beta-OH-gliclazide + D-glucuronate  (cytosol)
   Genes: 457393.3.2141_56.peg

52. 7-beta-OH-gliclazide beta-glucuronidase  extracellular, periplasmatic (7BHGLZ_GLCAASEepp)
   7-beta-OH-gliclazide-glucuronide + Water => 7-beta-OH-gliclazide + D-glucuronate  (periplasm)

53. 7-hydroxy-Efavirenz Glucuronide beta-glucuronidase (7OH_EFV_GLC_GLCAASE)
   7-hydroxy-Efavirenz Glucuronide + Water => 7-hydroxy-Efavirenz + D-glucuronate + proton  (cytosol)
   Genes: 457393.3.2141_56.peg

54. 7-hydroxy-Efavirenz Glucuronide beta-glucuronidase  extracellular, periplasmatic (7OH_EFV_GLC_GLCAASEepp)
   7-hydroxy-Efavirenz Glucuronide + Water => 7-hydroxy-Efavirenz + D-glucuronate + proton  (periplasm)

55. 8 14-Dihydroxyefavirenz Glucuronide beta-glucuronidase (814DIOH_EFV_GLC_GLCAASE)
   8,14-Dihydroxyefavirenz Glucuronide + Water => 8,14-Dihydroxyefavirenz + D-glucuronate + proton  (cytosol)
   Genes: 457393.3.2141_56.peg

56. 8 14-Dihydroxyefavirenz Glucuronide beta-glucuronidase  extracellular, periplasmatic (814DIOH_EFV_GLC_GLCAASEepp)
   8,14-Dihydroxyefavirenz Glucuronide + Water => 8,14-Dihydroxyefavirenz + D-glucuronate + proton  (periplasm)

57. 8-hydroxy-Efavirenz Glucuronide beta-glucuronidase (8OH_EFV_GLC_GLCAASE)
   8-hydroxy-Efavirenz Glucuronide + Water => 8-hydroxy-Efavirenz + D-glucuronate + proton  (cytosol)
   Genes: 457393.3.2141_56.peg

58. 8-hydroxy-Efavirenz Glucuronide beta-glucuronidase  extracellular, periplasmatic (8OH_EFV_GLC_GLCAASEepp)
   8-hydroxy-Efavirenz Glucuronide + Water => 8-hydroxy-Efavirenz + D-glucuronate + proton  (periplasm)

59. Acetaminophen glucuronide beta-glucuronidase (ACMPGLU_GLCAASE)
   Acetaminophen glucuronide + Water => acetaminophen/ paracetamol + D-glucuronate  (cytosol)
   Genes: 457393.3.2141_56.peg

60. Acetaminophen glucuronide beta-glucuronidase  extracellular, periplasmatic (ACMPGLU_GLCAASEepp)
   Acetaminophen glucuronide + Water => acetaminophen/ paracetamol + D-glucuronate  (periplasm)

61. Acetaminophen Glucuronide beta-glucuronidase (ACMP_GLC_GLCAASE)
   Acetaminophen Glucuronide + Water => acetaminophen/ paracetamol + D-glucuronate  (cytosol)
   Genes: 457393.3.2141_56.peg

62. Acetaminophen Glucuronide beta-glucuronidase  extracellular, periplasmatic (ACMP_GLC_GLCAASEepp)
   Acetaminophen Glucuronide + Water => acetaminophen/ paracetamol + D-glucuronate  (periplasm)

63. Acetyl 4-Aminobenzoylglycine Glucuronide beta-glucuronidase (AC_AMN_B_GLY_GLC_GLCAASE)
   Acetyl 4-Aminobenzoylglycine Glucuronide + Water => Acetyl 4-Aminobenzoylglycine + D-glucuronate  (cytosol)
   Genes: 457393.3.2141_56.peg

64. Acetyl 4-Aminobenzoylglycine Glucuronide beta-glucuronidase  extracellular, periplasmatic (AC_AMN_B_GLY_GLC_GLCAASEepp)
   Acetyl 4-Aminobenzoylglycine Glucuronide + Water => Acetyl 4-Aminobenzoylglycine + D-glucuronate  (periplasm)

65. Glycerone Phosphate Phosphohydrolase (Fostamatinib), periplasmatic (ALKP_R788epp)
   O2 [periplasm] + R788 (Fostamatinib) [periplasm] => Carbon dioxide [periplasm] + proton [cytosol] + hydrogenphosphate [cytosol] + R406 [periplasm]

66. 4-Hydroxyalprazolam Glucuronide beta-glucuronidase (ALPZ_4OH_GLC_GLCAASE)
   4-Hydroxyalprazolam Glucuronide + Water => 4-Hydroxyalprazolam + D-glucuronate  (cytosol)
   Genes: 457393.3.2141_56.peg

67. 4-Hydroxyalprazolam Glucuronide beta-glucuronidase  extracellular, periplasmatic (ALPZ_4OH_GLC_GLCAASEepp)
   4-Hydroxyalprazolam Glucuronide + Water => 4-Hydroxyalprazolam + D-glucuronate  (periplasm)

68. Alpha-Hydroxyalprazolam Glucuronide beta-glucuronidase (ALPZ_AOH_GLC_GLCAASE)
   Alpha-Hydroxyalprazolam Glucuronide + Water => Alpha-Hydroxyalprazolam + D-glucuronate  (cytosol)
   Genes: 457393.3.2141_56.peg

69. Alpha-Hydroxyalprazolam Glucuronide beta-glucuronidase  extracellular, periplasmatic (ALPZ_AOH_GLC_GLCAASEepp)
   Alpha-Hydroxyalprazolam Glucuronide + Water => Alpha-Hydroxyalprazolam + D-glucuronate  (periplasm)

70. Desmethylalfentanil Glucuronide (AM14 Glucuronide) beta-glucuronidase (AM14_GLC_GLCAASE)
   Desmethylalfentanil Glucuronide (AM14 Glucuronide) + Water => Desmethylalfentanil (AM14) + D-glucuronate + proton  (cytosol)
   Genes: 457393.3.2141_56.peg

71. Desmethylalfentanil Glucuronide (AM14 Glucuronide) beta-glucuronidase  extracellular, periplasmatic (AM14_GLC_GLCAASEepp)
   Desmethylalfentanil Glucuronide (AM14 Glucuronide) + Water => Desmethylalfentanil (AM14) + D-glucuronate + proton  (periplasm)

72. AM1c-glucuronide (cyclosporine) beta-glucuronidase (AM1CGLC_GLCAASE)
   AM1c-glucuronide (cyclosporine) + Water => AM1c (cyclosporine) + D-glucuronate  (cytosol)
   Genes: 457393.3.2141_56.peg

73. AM1c-glucuronide (cyclosporine) beta-glucuronidase  extracellular, periplasmatic (AM1CGLC_GLCAASEepp)
   AM1c-glucuronide (cyclosporine) + Water => AM1c (cyclosporine) + D-glucuronate  (periplasm)

74. N-(4-Hydroxyphenyl)Propanamide Glucuronide (AM5 Glucuronide) beta-glucuronidase (AM5_GLC_GLCAASE)
   N-(4-Hydroxyphenyl)Propanamide Glucuronide (AM5 Glucuronide) + Water => N-(4-Hydroxyphenyl)Propanamide (AM5) + D-glucuronate + proton  (cytosol)
   Genes: 457393.3.2141_56.peg

75. N-(4-Hydroxyphenyl)Propanamide Glucuronide (AM5 Glucuronide) beta-glucuronidase  extracellular, periplasmatic (AM5_GLC_GLCAASEepp)
   N-(4-Hydroxyphenyl)Propanamide Glucuronide (AM5 Glucuronide) + Water => N-(4-Hydroxyphenyl)Propanamide (AM5) + D-glucuronate + proton  (periplasm)

76. Desmethylnoralfentanil Glucuronide (AM6 Glucuronide) beta-glucuronidase (AM6_GLC_GLCAASE)
   Desmethylnoralfentanil Glucuronide (AM6 Glucuronide) + Water => Desmethylnoralfentanil (AM6) + D-glucuronate + proton  (cytosol)
   Genes: 457393.3.2141_56.peg

77. Desmethylnoralfentanil Glucuronide (AM6 Glucuronide) beta-glucuronidase  extracellular, periplasmatic (AM6_GLC_GLCAASEepp)
   Desmethylnoralfentanil Glucuronide (AM6 Glucuronide) + Water => Desmethylnoralfentanil (AM6) + D-glucuronate + proton  (periplasm)

78. Carboxylamiodarone Glucuronide (M19) beta-glucuronidase (AMIO_C_GLC_GLCAASE)
   Carboxylamiodarone Glucuronide (M19) + Water => Carboxylamiodarone (M12) + D-glucuronate + proton  (cytosol)
   Genes: 457393.3.2141_56.peg

79. Carboxylamiodarone Glucuronide (M19) beta-glucuronidase  extracellular, periplasmatic (AMIO_C_GLC_GLCAASEepp)
   Carboxylamiodarone Glucuronide (M19) + Water => Carboxylamiodarone (M12) + D-glucuronate + proton  (periplasm)

80. Amiodarone Glucuronide (M16) beta-glucuronidase (AMIO_GLC_GLCAASE)
   Amiodarone Glucuronide (M16) + Water => Amiodarone + D-glucuronate + proton  (cytosol)
   Genes: 457393.3.2141_56.peg

81. Amiodarone Glucuronide (M16) beta-glucuronidase  extracellular, periplasmatic (AMIO_GLC_GLCAASEepp)
   Amiodarone Glucuronide (M16) + Water => Amiodarone + D-glucuronate + proton  (periplasm)

82. Amantadine M6 Glucuronide beta-glucuronidase (AMNTD_M6_GLC_GLCAASE)
   Amantadine M6 Glucuronide + Water => Oxidation Product Of M3 M6 + D-glucuronate  (cytosol)
   Genes: 457393.3.2141_56.peg

83. Amantadine M6 Glucuronide beta-glucuronidase  extracellular, periplasmatic (AMNTD_M6_GLC_GLCAASEepp)
   Amantadine M6 Glucuronide + Water => Oxidation Product Of M3 M6 + D-glucuronate  (periplasm)

84. 4-Aminobenzoylglycine Glucuronide beta-glucuronidase (AMN_B_GLY_GLC_GLCAASE)
   4-Aminobenzoylglycine Glucuronide + Water => 4-Aminobenzoylglycine + D-glucuronate  (cytosol)
   Genes: 457393.3.2141_56.peg

85. 4-Aminobenzoylglycine Glucuronide beta-glucuronidase  extracellular, periplasmatic (AMN_B_GLY_GLC_GLCAASEepp)
   4-Aminobenzoylglycine Glucuronide + Water => 4-Aminobenzoylglycine + D-glucuronate  (periplasm)

86. atorvastatin-acyl-glucuronide / G2 beta-glucuronidase (ATVACYLGLUC_GLCAASE)
   atorvastatin-acyl-glucuronide / G2 => atorvastatin-lactone + D-glucuronate  (cytosol)
   Genes: 457393.3.2141_56.peg

87. atorvastatin-acyl-glucuronide / G2 beta-glucuronidase  extracellular, periplasmatic (ATVACYLGLUC_GLCAASEepp)
   atorvastatin-acyl-glucuronide / G2 => atorvastatin-lactone + D-glucuronate  (periplasm)

88. atorvastatin-ether-glucuronide -G1 beta-glucuronidase (ATVETHGLUC_GLCAASE)
   atorvastatin-ether-glucuronide -G1 + 2 Water => atorvastatin-acid + 2 D-glucuronate  (cytosol)
   Genes: 457393.3.2141_56.peg

89. atorvastatin-ether-glucuronide -G1 beta-glucuronidase  extracellular, periplasmatic (ATVETHGLUC_GLCAASEepp)
   atorvastatin-ether-glucuronide -G1 + 2 Water => atorvastatin-acid + 2 D-glucuronate  (periplasm)

90. atorvastatin-lactone-ether-glucuronide / G3 beta-glucuronidase (ATVLACGLUC_GLCAASE)
   atorvastatin-lactone-ether-glucuronide / G3 + Water => atorvastatin-lactone + D-glucuronate  (cytosol)
   Genes: 457393.3.2141_56.peg

91. atorvastatin-lactone-ether-glucuronide / G3 beta-glucuronidase  extracellular, periplasmatic (ATVLACGLUC_GLCAASEepp)
   atorvastatin-lactone-ether-glucuronide / G3 + Water => atorvastatin-lactone + D-glucuronate  (periplasm)

92. Bis-(P-Hydroxy-Phenyl)-Pyridyl-2-Methane Glucuronide beta-glucuronidase (BHPM_GLC_GLCAASE)
   Bis-(P-Hydroxy-Phenyl)-Pyridyl-2-Methane Glucuronide + Water => (Bis-(P-Hydroxyphenyl)-Pyridyl-2-Methane + D-glucuronate + proton  (cytosol)
   Genes: 457393.3.2141_56.peg

93. Bis-(P-Hydroxy-Phenyl)-Pyridyl-2-Methane Glucuronide beta-glucuronidase  extracellular, periplasmatic (BHPM_GLC_GLCAASEepp)
   Bis-(P-Hydroxy-Phenyl)-Pyridyl-2-Methane Glucuronide + Water => (Bis-(P-Hydroxyphenyl)-Pyridyl-2-Methane + D-glucuronate + proton  (periplasm)

94. BILR M10 beta-glucuronidase (BILR_M10_GLCAASE)
   BILR M10 + Water => BILR 355 + D-glucuronate + proton  (cytosol)
   Genes: 457393.3.2141_56.peg

95. BILR M10 beta-glucuronidase  extracellular, periplasmatic (BILR_M10_GLCAASEepp)
   BILR M10 + Water => BILR 355 + D-glucuronate + proton  (periplasm)

96. BILR M12 beta-glucuronidase (BILR_M12_GLCAASE)
   BILR M12 + Water => BILR M7 + D-glucuronate + proton  (cytosol)
   Genes: 457393.3.2141_56.peg

97. BILR M12 beta-glucuronidase  extracellular, periplasmatic (BILR_M12_GLCAASEepp)
   BILR M12 + Water => BILR M7 + D-glucuronate + proton  (periplasm)

98. BILR M15 beta-glucuronidase (BILR_M15_GLCAASE)
   BILR M15 + Water => BILR M14 + D-glucuronate + proton  (cytosol)
   Genes: 457393.3.2141_56.peg

99. BILR M15 beta-glucuronidase  extracellular, periplasmatic (BILR_M15_GLCAASEepp)
   BILR M15 + Water => BILR M14 + D-glucuronate + proton  (periplasm)

100. BILR M16 beta-glucuronidase (BILR_M16_GLCAASE)
   BILR M16 + Water => BILR 355 + D-glucuronate + proton  (cytosol)
   Genes: 457393.3.2141_56.peg

101. BILR M16 beta-glucuronidase  extracellular, periplasmatic (BILR_M16_GLCAASEepp)
   BILR M16 + Water => BILR 355 + D-glucuronate + proton  (periplasm)

102. Bosentan Glucuronide beta-glucuronidase (BSN_GLC_GLCAASE)
   Bosentan Glucuronide + Water => Bosentan + D-glucuronate + proton  (cytosol)
   Genes: 457393.3.2141_56.peg

103. Bosentan Glucuronide beta-glucuronidase  extracellular, periplasmatic (BSN_GLC_GLCAASEepp)
   Bosentan Glucuronide + Water => Bosentan + D-glucuronate + proton  (periplasm)

104. Benzoic Acid Glucuronide beta-glucuronidase (BZ_GLC_GLCAASE)
   Benzoic Acid Glucuronide + Water => benzoate + D-glucuronate + proton  (cytosol)
   Genes: 457393.3.2141_56.peg

105. Benzoic acid glucuronide beta-glucuronidase  extracellular, periplasmatic (BZ_GLC_GLCAASEepp)
   Benzoic Acid Glucuronide + Water => benzoate + D-glucuronate + proton  (periplasm)

106. S-carboxy ibuprofen beta-glucuronidase (CARIBUP_S_GLCAASE)
   S-carboxy ibuprofen glucuronide + Water => S-carboxy ibuprofen + D-glucuronate + proton  (cytosol)
   Genes: 457393.3.2141_56.peg

107. S-carboxy ibuprofen beta-glucuronidase  extracellular, periplasmatic (CARIBUP_S_GLCAASEepp)
   S-carboxy ibuprofen glucuronide + Water => S-carboxy ibuprofen + D-glucuronate + proton  (periplasm)

108. Carbamazepine Glucuronide beta-glucuronidase (CBZ_GLC_GLCAASE)
   Carbamazepine Glucuronide + Water => Carbamazepine + D-glucuronate  (cytosol)
   Genes: 457393.3.2141_56.peg

109. Carbamazepine Glucuronide beta-glucuronidase  extracellular, periplasmatic (CBZ_GLC_GLCAASEepp)
   Carbamazepine Glucuronide + Water => Carbamazepine + D-glucuronate  (periplasm)

110. CD6168 Glucuronide beta-glucuronidase (CD6168_GLC_GLCAASE)
   CD6168 Glucuronide + Water => CD6168 + D-glucuronate + 2 proton  (cytosol)
   Genes: 457393.3.2141_56.peg

111. CD6168 Glucuronide beta-glucuronidase  extracellular, periplasmatic (CD6168_GLC_GLCAASEepp)
   CD6168 Glucuronide + Water => CD6168 + D-glucuronate + 2 proton  (periplasm)

112. Chloramphenicol 3-Glucuronide beta-glucuronidase (CHLPHNCL_GLC_GLCAASE)
   Chloramphenicol 3-Glucuronide + Water => Chloramphenicol + D-glucuronate  (cytosol)
   Genes: 457393.3.2141_56.peg

113. Chloramphenicol Microbiota nitroreduction (CAP_NR)
   Chloramphenicol + proton + Nicotinamide adenine dinucleotide phosphate - reduced <=> Water + Nicotinamide adenine dinucleotide phosphate + Nitrosochloramphenicol  (cytosol)
   Genes: 457393.3.1331.peg or 457393.3.603.peg

114. Chloramphenicol 3-Glucuronide beta-glucuronidase  extracellular, periplasmatic (CHLPHNCL_GLC_GLCAASEepp)
   Chloramphenicol 3-Glucuronide + Water => Chloramphenicol + D-glucuronate  (periplasm)

115. Carboxycelecoxib Glucuronide beta-glucuronidase (CLCXB_C_GLC_GLCAASE)
   Carboxycelecoxib Glucuronide + Water => Carboxycelecoxib + D-glucuronate + proton  (cytosol)
   Genes: 457393.3.2141_56.peg

116. Carboxycelecoxib Glucuronide beta-glucuronidase  extracellular, periplasmatic (CLCXB_C_GLC_GLCAASEepp)
   Carboxycelecoxib Glucuronide + Water => Carboxycelecoxib + D-glucuronate + proton  (periplasm)

117. Celecoxib Glucuronide beta-glucuronidase (CLCXB_GLC_GLCAASE)
   Celecoxib Glucuronide + Water => Celecoxib + D-glucuronate  (cytosol)
   Genes: 457393.3.2141_56.peg

118. Celecoxib Glucuronide beta-glucuronidase  extracellular, periplasmatic (CLCXB_GLC_GLCAASEepp)
   Celecoxib Glucuronide + Water => Celecoxib + D-glucuronate  (periplasm)

119. Clopidogrel Acyl-Beta-D-Glucuronide beta-glucuronidase (CLOBI_GLC_GLCAASE)
   Clopidogrel Acyl-Beta-D-Glucuronide + Water => Clopidogrel Carboxylic Acid + D-glucuronate  (cytosol)
   Genes: 457393.3.2141_56.peg

120. Clopidogrel Acyl-Beta-D-Glucuronide beta-glucuronidase  extracellular, periplasmatic (CLOBI_GLC_GLCAASEepp)
   Clopidogrel Acyl-Beta-D-Glucuronide + Water => Clopidogrel Carboxylic Acid + D-glucuronate  (periplasm)

121. cerivastatin-M1-glucuronide beta-glucuronidase (CVM1GLUC_GLCAASE)
   cerivastatin-M1-glucuronide + Water => cerivastatin-M1 + D-glucuronate  (cytosol)
   Genes: 457393.3.2141_56.peg

122. cerivastatin-M1-glucuronide beta-glucuronidase  extracellular, periplasmatic (CVM1GLUC_GLCAASEepp)
   cerivastatin-M1-glucuronide + Water => cerivastatin-M1 + D-glucuronate  (periplasm)

123. cerivastatin-M23-glucuronide beta-glucuronidase (CVM23GLUC_GLCAASE)
   cerivastatin-M23-glucuronide + Water => cerivastatin-M23 + D-glucuronate  (cytosol)
   Genes: 457393.3.2141_56.peg

124. cerivastatin-M23-glucuronide beta-glucuronidase  extracellular, periplasmatic (CVM23GLUC_GLCAASEepp)
   cerivastatin-M23-glucuronide + Water => cerivastatin-M23 + D-glucuronate  (periplasm)

125. Clonazepam Microbiota nitroreduction (CZP_NR)
   Clonazepam + 3 proton + 3 Nicotinamide adenine dinucleotide phosphate - reduced <=> 7-Aminoclonazepam + 2 Water + 3 Nicotinamide adenine dinucleotide phosphate  (cytosol)
   Genes: 457393.3.1331.peg or 457393.3.603.peg

126. Deaminated Amiodarone Glucuronide (M14) beta-glucuronidase (DAA_GLC_GLCAASE)
   Deaminated Amiodarone Glucuronide (M14) + Water => Deaminated Amiodarone (M5) + D-glucuronate  (cytosol)
   Genes: 457393.3.2141_56.peg

127. Deaminated Amiodarone Glucuronide (M14) beta-glucuronidase  extracellular, periplasmatic (DAA_GLC_GLCAASEepp)
   Deaminated Amiodarone Glucuronide (M14) + Water => Deaminated Amiodarone (M5) + D-glucuronate  (periplasm)

128. Diclofenac Acyl Glucuronide beta-glucuronidase (DCF_GLC_GLCAASE)
   Diclofenac Acyl Glucuronide + Water => Diclofenac + D-glucuronate + proton  (cytosol)
   Genes: 457393.3.2141_56.peg

129. Diclofenac Acyl Glucuronide beta-glucuronidase  extracellular, periplasmatic (DCF_GLC_GLCAASEepp)
   Diclofenac Acyl Glucuronide + Water => Diclofenac + D-glucuronate + proton  (periplasm)

130. Di-N-Desethylamiodarone Glucuronide Conjugate (DDEA_Glc) beta-glucuronidase (DDEA_GLC_GLCAASE)
   Di-N-Desethylamiodarone Glucuronide Conjugate (DDEA_Glc) + Water => Di-N-Desethylamiodarone (DDEA) + D-glucuronate  (cytosol)
   Genes: 457393.3.2141_56.peg

131. Di-N-Desethylamiodarone Glucuronide Conjugate (DDEA_Glc) beta-glucuronidase  extracellular, periplasmatic (DDEA_GLC_GLCAASEepp)
   Di-N-Desethylamiodarone Glucuronide Conjugate (DDEA_Glc) + Water => Di-N-Desethylamiodarone (DDEA) + D-glucuronate  (periplasm)

132. Desmethylastemozole Glucuronide beta-glucuronidase (DES_ASTZL_GLC_GLCAASE)
   Desmethylastemozole Glucuronide + Water => Desmethylastemizole + D-glucuronate  (cytosol)
   Genes: 457393.3.2141_56.peg

133. Desmethylastemozole Glucuronide beta-glucuronidase  extracellular, periplasmatic (DES_ASTZL_GLC_GLCAASEepp)
   Desmethylastemozole Glucuronide + Water => Desmethylastemizole + D-glucuronate  (periplasm)

134. Cytidine Deaminase (Gemcitabine) (DFDCYTDD)
   Gemcitabine + Water + proton => 2,2-Difluorodeoxyuridine + Ammonium  (cytosol)
   Genes: 457393.3.2836.peg

135. Digoxin 16-Glucuronide beta-glucuronidase (DIGOXIN_GLC_GLCAASE)
   Digoxin 16-Glucuronide + Water => Digoxin + D-glucuronate + proton  (cytosol)
   Genes: 457393.3.2141_56.peg

136. Digoxin 16-Glucuronide beta-glucuronidase  extracellular, periplasmatic (DIGOXIN_GLC_GLCAASEepp)
   Digoxin 16-Glucuronide + Water => Digoxin + D-glucuronate + proton  (periplasm)

137. Deleobuvir Glucuronide beta-glucuronidase (DLB_GLC_GLCAASE)
   Deleobuvir Glucuronide + Water => Deleobuvir + D-glucuronate + 2 proton  (cytosol)
   Genes: 457393.3.2141_56.peg

138. Deleobuvir Glucuronide beta-glucuronidase  extracellular, periplasmatic (DLB_GLC_GLCAASEepp)
   Deleobuvir Glucuronide + Water => Deleobuvir + D-glucuronate + 2 proton  (periplasm)

139. Donepezil Metabolite M11 beta-glucuronidase (DNPZ_M11_GLCAASE)
   Donepezil Metabolite M11 + Water => 6-O-Desmethyldonepezil + D-glucuronate  (cytosol)
   Genes: 457393.3.2141_56.peg

140. Donepezil Metabolite M11 beta-glucuronidase  extracellular, periplasmatic (DNPZ_M11_GLCAASEepp)
   Donepezil Metabolite M11 + Water => 6-O-Desmethyldonepezil + D-glucuronate  (periplasm)

141. Donepezil Metabolite M12 beta-glucuronidase (DNPZ_M12_GLCAASE)
   Donepezil Metabolite M12 + Water => 5-O-Desmethyl Donepezil + D-glucuronate  (cytosol)
   Genes: 457393.3.2141_56.peg

142. Donepezil Metabolite M12 beta-glucuronidase  extracellular, periplasmatic (DNPZ_M12_GLCAASEepp)
   Donepezil Metabolite M12 + Water => 5-O-Desmethyl Donepezil + D-glucuronate  (periplasm)

143. Donepezil Metabolite M13 beta-glucuronidase (DNPZ_M13_GLCAASE)
   Donepezil Metabolite M13 + Water => Donepezil Metabolite M9 + D-glucuronate  (cytosol)
   Genes: 457393.3.2141_56.peg

144. Donepezil Metabolite M13 beta-glucuronidase  extracellular, periplasmatic (DNPZ_M13_GLCAASEepp)
   Donepezil Metabolite M13 + Water => Donepezil Metabolite M9 + D-glucuronate  (periplasm)

145. Donepezil Metabolite M14 beta-glucuronidase (DNPZ_M14_GLCAASE)
   Donepezil Metabolite M14 + Water => Donepezil Metabolite M9 + D-glucuronate  (cytosol)
   Genes: 457393.3.2141_56.peg

146. Donepezil Metabolite M14 beta-glucuronidase  extracellular, periplasmatic (DNPZ_M14_GLCAASEepp)
   Donepezil Metabolite M14 + Water => Donepezil Metabolite M9 + D-glucuronate  (periplasm)

147. Etravarine Dihydroxylated Glucuronide beta-glucuronidase (DOH_ETR_GLC_GLCAASE)
   Etravarine Dihydroxylated Glucuronide + Water => Etravarine Dihydroxylated (M4, M5, M6) + D-glucuronate + proton  (cytosol)
   Genes: 457393.3.2141_56.peg

148. Etravarine Dihydroxylated Glucuronide beta-glucuronidase  extracellular, periplasmatic (DOH_ETR_GLC_GLCAASEepp)
   Etravarine Dihydroxylated Glucuronide + Water => Etravarine Dihydroxylated (M4, M5, M6) + D-glucuronate + proton  (periplasm)

149. Dihydroxyvoriconazole Glucuronide beta-glucuronidase (DOH_VCZ_GLC_GLCAASE)
   Dihydroxyvoriconazole Glucuronide + Water => Dihydroxyvoriconazole + D-glucuronate + proton  (cytosol)
   Genes: 457393.3.2141_56.peg

150. Dihydroxyvoriconazole Glucuronide beta-glucuronidase  extracellular, periplasmatic (DOH_VCZ_GLC_GLCAASEepp)
   Dihydroxyvoriconazole Glucuronide + Water => Dihydroxyvoriconazole + D-glucuronate + proton  (periplasm)

151. Dextrorphan O-Glucuronide beta-glucuronidase (DXO_GLC_GLCAASE)
   Dextrorphan O-Glucuronide + Water => Dextrorphan + D-glucuronate + proton  (cytosol)
   Genes: 457393.3.2141_56.peg

152. Dextrorphan O-Glucuronide beta-glucuronidase  extracellular, periplasmatic (DXO_GLC_GLCAASEepp)
   Dextrorphan O-Glucuronide + Water => Dextrorphan + D-glucuronate + proton  (periplasm)

153. Efavirenz Glucuronide beta-glucuronidase (EFV_GLC_GLCAASE)
   Efavirenz Glucuronide + Water => Efavirenz + D-glucuronate + proton  (cytosol)
   Genes: 457393.3.2141_56.peg

154. Efavirenz Glucuronide beta-glucuronidase  extracellular, periplasmatic (EFV_GLC_GLCAASEepp)
   Efavirenz Glucuronide + Water => Efavirenz + D-glucuronate + proton  (periplasm)

155. Eltrombopag Glucuronide (M2) beta-glucuronidase (ELTR_GLC_GLCAASE)
   Eltrombopag Glucuronide (M2) + Water => Eltrombopag + D-glucuronate + proton  (cytosol)
   Genes: 457393.3.2141_56.peg

156. Eltrombopag Glucuronide (M2) beta-glucuronidase  extracellular, periplasmatic (ELTR_GLC_GLCAASEepp)
   Eltrombopag Glucuronide (M2) + Water => Eltrombopag + D-glucuronate + proton  (periplasm)

157. Eltrombopag M4 (Glucuronide Conjugate) beta-glucuronidase (ELTR_M4_GLCAASE)
   Eltrombopag M4 (Glucuronide Conjugate) + Water => D-glucuronate + proton + Sb_Y (Intermediate Of M4)  (cytosol)
   Genes: 457393.3.2141_56.peg

158. Eltrombopag M4 (Glucuronide Conjugate) beta-glucuronidase  extracellular, periplasmatic (ELTR_M4_GLCAASEepp)
   Eltrombopag M4 (Glucuronide Conjugate) + Water => D-glucuronate + proton + Sb_Y (Intermediate Of M4)  (periplasm)

159. Estradiol-17-glucuronide beta-glucuronidase (ESTRADIOLGLC_GLCAASE)
   17beta-estradiol 3-glucosiduronic acid + Water => Estradiol c + D-glucuronate + proton  (cytosol)
   Genes: 457393.3.2141_56.peg

160. Estradiol-17-glucuronide beta-glucuronidase  extracellular, periplasmatic (ESTRADIOLGLC_GLCAASEepp)
   17beta-estradiol 3-glucosiduronic acid + Water => Estradiol c + D-glucuronate + proton  (periplasm)

161. Estriol-16-glucuronide beta-glucuronidase (ESTRIOLGLC_GLCAASE)
   16-Glucuronide-estriol + Water => Estriol c + D-glucuronate + proton  (cytosol)
   Genes: 457393.3.2141_56.peg

162. Estriol-16-glucuronide beta-glucuronidase  extracellular, periplasmatic (ESTRIOLGLC_GLCAASEepp)
   16-Glucuronide-estriol + Water => Estriol c + D-glucuronate + proton  (periplasm)

163. Estrone-3-glucuronide beta-glucuronidase (ESTRONEGLC_GLCAASE)
   estrone 3-glucosiduronic acid + Water => Estrone cytosol + D-glucuronate + proton  (cytosol)
   Genes: 457393.3.2141_56.peg

164. Estrone-3-glucuronide beta-glucuronidase  extracellular, periplasmatic (ESTRONEGLC_GLCAASEepp)
   estrone 3-glucosiduronic acid + Water => Estrone cytosol + D-glucuronate + proton  (periplasm)

165. Ezetimibe Glucuronide beta-glucuronidase (EZTMB_GLC_GLCAASE)
   Ezetimibe Glucuronide + Water => Ezetimibe + D-glucuronate  (cytosol)
   Genes: 457393.3.2141_56.peg

166. Ezetimibe Glucuronide beta-glucuronidase  extracellular, periplasmatic (EZTMB_GLC_GLCAASEepp)
   Ezetimibe Glucuronide + Water => Ezetimibe + D-glucuronate  (periplasm)

167. fluvstatin-glucuronide beta-glucuronidase (FVSGLUC_GLCAASE)
   fluvstatin-glucuronide + Water => fluvastatin + D-glucuronate  (cytosol)
   Genes: 457393.3.2141_56.peg

168. fluvstatin-glucuronide beta-glucuronidase  extracellular, periplasmatic (FVSGLUC_GLCAASEepp)
   fluvstatin-glucuronide + Water => fluvastatin + D-glucuronate  (periplasm)

169. des-isopropyl-dihydro-fluvastatin-tetranor-glucuronide beta-glucuronidase (FVSTETGLU_GLCAASE)
   des-isopropyl-dihydro-fluvastatin-tetranor-glucuronide + Water => des-isopropyl-dihydro-fluvastatin-tetranor + D-glucuronate  (cytosol)
   Genes: 457393.3.2141_56.peg

170. des-isopropyl-dihydro-fluvastatin-tetranor-glucuronide beta-glucuronidase  extracellular, periplasmatic (FVSTETGLU_GLCAASEepp)
   des-isopropyl-dihydro-fluvastatin-tetranor-glucuronide + Water => des-isopropyl-dihydro-fluvastatin-tetranor + D-glucuronate  (periplasm)

171. B-Galactosidase (Lactulose), Extracellular, periplasmatic (GALASE_LACTLepp)
   Water + Lactulose => D-Fructose + D-Galactose  (periplasm)

172. Glycocholate hydrolysis by bile salt hydrolase (EC 3.5.1.24), periplasmatic (GCHOLBHSepp)
   glycocholate + Water => Cholate + Glycine + proton  (periplasm)

173. Galantamine Glucuronide beta-glucuronidase (GLTMN_GLC_GLCAASE)
   Galantamine Glucuronide + Water => D-glucuronate + Galantamine  (cytosol)
   Genes: 457393.3.2141_56.peg

174. Galantamine Glucuronide beta-glucuronidase  extracellular, periplasmatic (GLTMN_GLC_GLCAASEepp)
   Galantamine Glucuronide + Water => D-glucuronate + Galantamine  (periplasm)

175. Gemfibrozil 1-O-Beta-Glucuronide beta-glucuronidase (GMFL_GLC_GLCAASE)
   Gemfibrozil 1-O-Beta-Glucuronide + Water => D-glucuronate + Gemfibrozil + proton  (cytosol)
   Genes: 457393.3.2141_56.peg

176. Gemfibrozil 1-O-Beta-Glucuronide beta-glucuronidase  extracellular, periplasmatic (GMFL_GLC_GLCAASEepp)
   Gemfibrozil 1-O-Beta-Glucuronide + Water => D-glucuronate + Gemfibrozil + proton  (periplasm)

177. M3 Glucuronide beta-glucuronidase (GMFL_MIII_GLC_GLCAASE)
   M3 Glucuronide + Water => D-glucuronate + Gemfibrozil M3 (Benzoic Acid Metabolite) + proton  (cytosol)
   Genes: 457393.3.2141_56.peg

178. M3 Glucuronide beta-glucuronidase  extracellular, periplasmatic (GMFL_MIII_GLC_GLCAASEepp)
   M3 Glucuronide + Water => D-glucuronate + Gemfibrozil M3 (Benzoic Acid Metabolite) + proton  (periplasm)